Pathway: Lysine biosynthesis - Thermoanaerobacter sp. X513
KEGG pathway thx00300
Organism: Thermoanaerobacter sp. X513 (Prokaryotes > Bacteria > Clostridia > Thermoanaerobacter)
The steps and any description are KEGG's general ones. This genome's genes are matched to them by orthology.
Class: Metabolism > Amino acid metabolism

Lysine biosynthesis, succinyl-DAP pathway, aspartate => lysine (module M00016, partly present):
(1) L-Aspartate => 4-Phospho-L-aspartate. ATP + L-Aspartate <=> ADP + 4-Phospho-L-aspartate (R00480, EC 2.7.2.4). Catalysed by aspartate kinase: Thet_1266.
(2) 4-Phospho-L-aspartate => L-Aspartate 4-semialdehyde. L-Aspartate 4-semialdehyde + Orthophosphate + NADP+ <=> 4-Phospho-L-aspartate + NADPH + H+ (R02291, EC 1.2.1.11). Catalysed by aspartate-semialdehyde dehydrogenase: Thet_0752.
(3) L-Aspartate 4-semialdehyde => (2S,4S)-4-Hydroxy-2,3,4,5-tetrahydrodipicolinate. L-Aspartate 4-semialdehyde + Pyruvate <=> (2S,4S)-4-Hydroxy-2,3,4,5-tetrahydrodipicolinate + H2O (R10147, EC 4.3.3.7). Catalysed by 4-hydroxy-tetrahydrodipicolinate synthase: Thet_0751.
(4) (2S,4S)-4-Hydroxy-2,3,4,5-tetrahydrodipicolinate => 2,3,4,5-Tetrahydrodipicolinate. 2,3,4,5-Tetrahydrodipicolinate + NAD+ + H2O <=> (2S,4S)-4-Hydroxy-2,3,4,5-tetrahydrodipicolinate + NADH + H+ (R04198, EC 1.17.1.8). Catalysed by 4-hydroxy-tetrahydrodipicolinate reductase: Thet_0750. Alternatively: 2,3,4,5-Tetrahydrodipicolinate + NADP+ + H2O <=> (2S,4S)-4-Hydroxy-2,3,4,5-tetrahydrodipicolinate + NADPH + H+ (R04199, EC 1.17.1.8). Catalysed by 4-hydroxy-tetrahydrodipicolinate reductase: Thet_0750.
(5) 2,3,4,5-Tetrahydrodipicolinate => N-Succinyl-2-L-amino-6-oxoheptanedioate. Reaction R04365. No gene is listed for this step.
(6) N-Succinyl-2-L-amino-6-oxoheptanedioate <=> N-Succinyl-LL-2,6-diaminoheptanedioate. N-Succinyl-LL-2,6-diaminoheptanedioate + 2-Oxoglutarate <=> N-Succinyl-2-L-amino-6-oxoheptanedioate + L-Glutamate (R04475, EC 2.6.1.17). Catalysed by acetylornithine/N-succinyldiaminopimelate aminotransferase: Thet_2265.
(7) N-Succinyl-LL-2,6-diaminoheptanedioate => LL-2,6-Diaminoheptanedioate. N-Succinyl-LL-2,6-diaminoheptanedioate + H2O <=> Succinate + LL-2,6-Diaminoheptanedioate (R02734, EC 3.5.1.18). Catalysed by succinyl-diaminopimelate desuccinylase: Thet_0865.
(8) LL-2,6-Diaminoheptanedioate <=> meso-2,6-Diaminoheptanedioate (R02735, EC 5.1.1.7). Catalysed by diaminopimelate epimerase: Thet_1136.
(9) meso-2,6-Diaminoheptanedioate => L-Lysine. meso-2,6-Diaminoheptanedioate <=> L-Lysine + CO2 (R00451, EC 4.1.1.20). Catalysed by diaminopimelate decarboxylase: Thet_1873.

Further reactions:
meso-2,6-Diaminoheptanedioate => UDP-N-acetylmuramoyl-L-alanyl-gamma-D-glutamyl-meso-2,6-diaminopimelate. ATP + UDP-N-acetylmuramoyl-L-alanyl-D-glutamate + meso-2,6-Diaminoheptanedioate <=> ADP + Orthophosphate + UDP-N-acetylmuramoyl-L-alanyl-gamma-D-glutamyl-meso-2,6-diaminopimelate (R02788, EC 6.3.2.13). Catalysed by UDP-N-acetylmuramoyl-L-alanyl-D-glutamate--2,6-diaminopimelate ligase: Thet_0923.
UDP-N-acetylmuramoyl-L-alanyl-gamma-D-glutamyl-meso-2,6-diaminopimelate => UDP-N-acetylmuramoyl-L-alanyl-D-glutamyl-6-carboxy-L-lysyl-D-alanyl-D-alanine. ATP + UDP-N-acetylmuramoyl-L-alanyl-gamma-D-glutamyl-meso-2,6-diaminopimelate + D-Alanyl-D-alanine <=> ADP + Orthophosphate + UDP-N-acetylmuramoyl-L-alanyl-D-glutamyl-6-carboxy-L-lysyl-D-alanyl-D-alanine (R04617, EC 6.3.2.10). Catalysed by UDP-N-acetylmuramoyl-tripeptide--D-alanyl-D-alanine ligase: Thet_0924.
L-Homoserine <=> L-Aspartate 4-semialdehyde. L-Homoserine + NAD+ <=> L-Aspartate 4-semialdehyde + NADH + H+ (R01773, EC 1.1.1.3). Catalysed by homoserine dehydrogenase: Thet_2360, Thet_1940.
L-Homoserine <=> L-Aspartate 4-semialdehyde. L-Homoserine + NADP+ <=> L-Aspartate 4-semialdehyde + NADPH + H+ (R01775, EC 1.1.1.3). Catalysed by homoserine dehydrogenase: Thet_2360, Thet_1940.
